Biosynthesis of cofactors - Mycolicibacterium monacense (part 1 of 2)
KEGG pathway mmon01240
Organism: Mycolicibacterium monacense (Prokaryotes > Bacteria > Actinomycetota > Mycolicibacterium)
The steps and any description are KEGG's general ones. This genome's genes are matched to them by orthology.
Class: Pathway map

[Cobalamin biosynthesis, cobyrinate a,c-diamide => cobalamin (module M00122, complete in this genome)]
Step 1: Cob(II)yrinate a,c diamide => Adenosyl cobyrinate a,c diamide. 2 ATP + 2 Cob(II)yrinate a,c diamide + [Reduced NADPH---hemoprotein reductase] <=> 2 Triphosphate + 2 Adenosyl cobyrinate a,c diamide + [Oxidized NADPH---hemoprotein reductase] (R12184, EC 2.5.1.17). Catalysed by cob(I)alamin adenosyltransferase: EWR22_19840; cob(I)alamin adenosyltransferase: cobO (EWR22_10520).
Step 2: Adenosyl cobyrinate a,c diamide => Adenosyl cobyrinate hexaamide. Adenosyl cobyrinate a,c diamide + 4 L-Glutamine + 4 ATP + 4 H2O <=> Adenosyl cobyrinate hexaamide + 4 L-Glutamate + 4 Orthophosphate + 4 ADP (R05225, EC 6.3.5.10). Catalysed by adenosylcobyric acid synthase: EWR22_10415.
Step 3: Adenosyl cobyrinate hexaamide => Adenosyl cobinamide. ATP + Adenosyl cobyrinate hexaamide + (R)-1-Aminopropan-2-ol <=> ADP + Orthophosphate + Adenosyl cobinamide (R07302, EC 6.3.1.10). Catalysed by adenosylcobinamide-phosphate synthase: EWR22_17330.
Step 4: Adenosyl cobinamide => Adenosyl cobinamide phosphate. Adenosyl cobinamide + ATP <=> Adenosyl cobinamide phosphate + ADP (R05221, EC 2.7.1.156). Catalysed by adenosylcobinamide kinase / adenosylcobinamide-phosphate guanylyltransferase: EWR22_17095. Alternatively: Adenosyl cobinamide + GTP <=> Adenosyl cobinamide phosphate + GDP (R06558, EC 2.7.1.156). Catalysed by adenosylcobinamide kinase / adenosylcobinamide-phosphate guanylyltransferase: EWR22_17095.
Alternative to steps 3-4: Adenosyl cobyrinate hexaamide => Adenosyl cobinamide phosphate. Adenosyl cobyrinate hexaamide + D-1-Aminopropan-2-ol O-phosphate + ATP <=> Adenosyl cobinamide phosphate + ADP + Orthophosphate (R06529, EC 6.3.1.10). Catalysed by adenosylcobinamide-phosphate synthase: EWR22_17330.
Step 5: Adenosyl cobinamide phosphate => Adenosine-GDP-cobinamide. Adenosyl cobinamide phosphate + GTP <=> Adenosine-GDP-cobinamide + Diphosphate (R05222, EC 2.7.7.62). Catalysed by adenosylcobinamide kinase / adenosylcobinamide-phosphate guanylyltransferase: EWR22_17095.
Step 6: New starting compound: Dimethylbenzimidazole => N1-(5-Phospho-alpha-D-ribosyl)-5,6-dimethylbenzimidazole. Nicotinate D-ribonucleotide + Dimethylbenzimidazole <=> Nicotinate + N1-(5-Phospho-alpha-D-ribosyl)-5,6-dimethylbenzimidazole + H+ (R04148, EC 2.4.2.21). Catalysed by nicotinate-nucleotide--dimethylbenzimidazole phosphoribosyltransferase: cobT (EWR22_17100).
Step 7: N1-(5-Phospho-alpha-D-ribosyl)-5,6-dimethylbenzimidazole => alpha-Ribazole. N1-(5-Phospho-alpha-D-ribosyl)-5,6-dimethylbenzimidazole + H2O <=> alpha-Ribazole + Orthophosphate (R04594, EC 3.1.3.73). Catalysed by ribonuclease H / adenosylcobalamin/alpha-ribazole phosphatase: EWR22_17295.
Step 8: Adenosine-GDP-cobinamide + alpha-Ribazole => Cobamide coenzyme. Cobamide coenzyme + GMP <=> Adenosine-GDP-cobinamide + alpha-Ribazole (R05223, EC 2.7.8.26). Catalysed by adenosylcobinamide-GDP ribazoletransferase: EWR22_17105.

[Heme biosynthesis, bacteria, glutamyl-tRNA => coproporphyrin III => heme (module M00926, complete in this genome)]
Step 1: L-Glutamyl-tRNA(Glu) => (S)-4-Amino-5-oxopentanoate. L-Glutamyl-tRNA(Glu) + NADPH + H+ <=> (S)-4-Amino-5-oxopentanoate + tRNA(Glu) + NADP+ (R04109, EC 1.2.1.70). Catalysed by glutamyl-tRNA reductase: EWR22_03555.
Step 2: (S)-4-Amino-5-oxopentanoate => 5-Aminolevulinate. 5-Aminolevulinate <=> (S)-4-Amino-5-oxopentanoate (R02272, EC 5.4.3.8). Catalysed by glutamate-1-semialdehyde 2,1-aminomutase: EWR22_03625.
Step 3: 5-Aminolevulinate => Porphobilinogen. 2 5-Aminolevulinate <=> Porphobilinogen + 2 H2O (R00036, EC 4.2.1.24). Catalysed by porphobilinogen synthase: hemB (EWR22_03570).
Step 4: Porphobilinogen => Hydroxymethylbilane. 4 Porphobilinogen + H2O <=> Hydroxymethylbilane + 4 Ammonia (R00084, EC 2.5.1.61). Catalysed by hydroxymethylbilane synthase: EWR22_03560.
Step 5: Hydroxymethylbilane => Uroporphyrinogen III. Hydroxymethylbilane <=> Uroporphyrinogen III + H2O (R03165, EC 4.2.1.75). Catalysed by uroporphyrinogen-III synthase: EWR22_01410; uroporphyrinogen III methyltransferase / synthase: EWR22_03565.
Step 6: Uroporphyrinogen III => Coproporphyrinogen III. Uroporphyrinogen III <=> Coproporphyrinogen III + 4 CO2 (R03197, EC 4.1.1.37). Catalysed by uroporphyrinogen decarboxylase: hemE (EWR22_11250).
Step 7: Coproporphyrinogen III => Coproporphyrin III. Coproporphyrinogen III + 3 Oxygen <=> Coproporphyrin III + 3 Hydrogen peroxide (R04178, EC 1.3.3.15). Catalysed by protoporphyrinogen/coproporphyrinogen III oxidase: EWR22_11255.
Step 8: Coproporphyrin III => Fe-coproporphyrin III. Fe-coproporphyrin III + 2 H+ <=> Coproporphyrin III + Fe2+ (R11329, EC 4.99.1.9). Catalysed by protoporphyrin/coproporphyrin ferrochelatase: EWR22_12490.
Step 9: Fe-coproporphyrin III => Heme. Fe-coproporphyrin III + 2 Hydrogen peroxide <=> Heme + 2 CO2 + 4 H2O (R11522, EC 1.3.98.5). Catalysed by hydrogen peroxide-dependent heme synthase: EWR22_11260.

[Siroheme biosynthesis, glutamyl-tRNA => siroheme (module M00846, complete in this genome)]
Step 1: L-Glutamyl-tRNA(Glu) => (S)-4-Amino-5-oxopentanoate. Reaction R04109 (EWR22_03555), as in step 1 of module M00926.
Step 2: (S)-4-Amino-5-oxopentanoate => 5-Aminolevulinate. Reaction R02272 (EWR22_03625), as in step 2 of module M00926.
Step 3: 5-Aminolevulinate => Porphobilinogen. Reaction R00036 (hemB), as in step 3 of module M00926.
Step 4: Porphobilinogen => Hydroxymethylbilane. Reaction R00084 (EWR22_03560), as in step 4 of module M00926.
Step 5: Hydroxymethylbilane => Uroporphyrinogen III. Reaction R03165 (EWR22_01410, EWR22_03565), as in step 5 of module M00926.
Step 6: Uroporphyrinogen III => Precorrin 2. 2 S-Adenosyl-L-methionine + Uroporphyrinogen III <=> 2 S-Adenosyl-L-homocysteine + Precorrin 2 (R03194, EC 2.1.1.107). Catalysed by uroporphyrin-III C-methyltransferase / precorrin-2 dehydrogenase / sirohydrochlorin ferrochelatase: cobA (EWR22_10530); uroporphyrinogen III methyltransferase / synthase: EWR22_03565.
Step 7: Precorrin 2 => Sirohydrochlorin. Precorrin 2 + NAD+ <=> Sirohydrochlorin + NADH + H+ (R03947, EC 1.3.1.76). Catalysed by uroporphyrin-III C-methyltransferase / precorrin-2 dehydrogenase / sirohydrochlorin ferrochelatase: cobA.
Step 8: Sirohydrochlorin => Siroheme. Siroheme + 2 H+ <=> Fe2+ + Sirohydrochlorin (R02864, EC 4.99.1.4). Catalysed by uroporphyrin-III C-methyltransferase / precorrin-2 dehydrogenase / sirohydrochlorin ferrochelatase: cobA.

[Pyrimidine ribonucleotide biosynthesis, UMP => UDP/UTP,CDP/CTP (module M00052, complete in this genome)]
Step 1: UMP <=> UDP. ATP + UMP <=> ADP + UDP (R00158, EC 2.7.4.22). Catalysed by uridylate kinase: EWR22_10175.
Step 2: UDP <=> UTP. ATP + UDP <=> ADP + UTP (R00156, EC 2.7.4.6). Catalysed by nucleoside-diphosphate kinase: EWR22_18330.
Step 3: UTP => CTP. ATP + UTP + Ammonia <=> ADP + Orthophosphate + CTP (R00571, EC 6.3.4.2). Catalysed by CTP synthase: EWR22_15505. Alternatively: ATP + UTP + L-Glutamine + H2O <=> ADP + Orthophosphate + CTP + L-Glutamate (R00573, EC 6.3.4.2). Catalysed by CTP synthase: EWR22_15505.
Step 4: CTP <=> CDP. ATP + CDP <=> ADP + CTP (R00570, EC 2.7.4.6). Catalysed by nucleoside-diphosphate kinase: EWR22_18330.

[NAD biosynthesis, aspartate => quinolinate => NAD (module M00115, complete in this genome)]
Step 1: L-Aspartate => Iminoaspartate. L-Aspartate + Oxygen <=> Iminoaspartate + Hydrogen peroxide (R00481, EC 1.4.3.16). Catalysed by L-aspartate oxidase: EWR22_16155.
Step 2: Iminoaspartate => Quinolinate. Quinolinate + 2 H2O + Orthophosphate <=> Iminoaspartate + Glycerone phosphate (R04292, EC 2.5.1.72). Catalysed by quinolinate synthase: nadA (EWR22_16160).
Step 3: Quinolinate => Nicotinate D-ribonucleotide. Nicotinate D-ribonucleotide + Diphosphate + CO2 <=> Quinolinate + 5-Phospho-alpha-D-ribose 1-diphosphate (R03348, EC 2.4.2.19). Catalysed by nicotinate-nucleotide pyrophosphorylase (carboxylating): EWR22_16150.
Step 4: Nicotinate D-ribonucleotide => Deamino-NAD+. ATP + Nicotinate D-ribonucleotide <=> Diphosphate + Deamino-NAD+ (R03005, EC 2.7.7.18). Catalysed by nicotinate-nucleotide adenylyltransferase: EWR22_18220.
Step 5: Deamino-NAD+ => NAD+. ATP + Deamino-NAD+ + L-Glutamine + H2O <=> AMP + Diphosphate + NAD+ + L-Glutamate (R00257, EC 6.3.5.1). Catalysed by NAD+ synthase (glutamine-hydrolysing): EWR22_18285.

[Pantothenate biosynthesis, valine/L-aspartate => pantothenate (module M00119, complete in this genome)]
Step 1: L-Valine <=> 3-Methyl-2-oxobutanoic acid. L-Valine + 2-Oxoglutarate <=> 3-Methyl-2-oxobutanoic acid + L-Glutamate (R01214, EC 2.6.1.42). Catalysed by branched-chain amino acid aminotransferase: EWR22_17115.
Step 2: 3-Methyl-2-oxobutanoic acid => 2-Dehydropantoate. 5,10-Methylenetetrahydrofolate + 3-Methyl-2-oxobutanoic acid + H2O <=> Tetrahydrofolate + 2-Dehydropantoate (R01226, EC 2.1.2.11). Catalysed by 3-methyl-2-oxobutanoate hydroxymethyltransferase: panB (EWR22_17240).
Step 3: 2-Dehydropantoate => (R)-Pantoate. (R)-Pantoate + NADP+ <=> 2-Dehydropantoate + NADPH + H+ (R02472, EC 1.1.1.169). Catalysed by 2-dehydropantoate 2-reductase: EWR22_08620.
Step 4: New starting compound: L-Aspartate => beta-Alanine. L-Aspartate <=> beta-Alanine + CO2 (R00489, EC 4.1.1.11). Catalysed by aspartate 1-decarboxylase: EWR22_25735.
Step 5: (R)-Pantoate + beta-Alanine => Pantothenate. ATP + (R)-Pantoate + beta-Alanine <=> AMP + Diphosphate + Pantothenate (R02473, EC 6.3.2.1). Catalysed by pantoate--beta-alanine ligase: EWR22_25740.

[Coenzyme A biosynthesis, pantothenate => CoA (module M00120, complete in this genome)]
Step 1: Pantothenate => D-4'-Phosphopantothenate. ATP + Pantothenate <=> ADP + D-4'-Phosphopantothenate (R03018, EC 2.7.1.33). Catalysed by type I pantothenate kinase: EWR22_22375; type III pantothenate kinase: EWR22_25730.
Step 2: D-4'-Phosphopantothenate => (R)-4'-Phosphopantothenoyl-L-cysteine. CTP + D-4'-Phosphopantothenate + L-Cysteine <=> CMP + Diphosphate + (R)-4'-Phosphopantothenoyl-L-cysteine (R04231, EC 6.3.2.5). Catalysed by phosphopantothenoylcysteine decarboxylase / phosphopantothenate---cysteine ligase: coaBC (EWR22_12080).
Step 3: (R)-4'-Phosphopantothenoyl-L-cysteine => Pantetheine 4'-phosphate. (R)-4'-Phosphopantothenoyl-L-cysteine <=> Pantetheine 4'-phosphate + CO2 (R03269, EC 4.1.1.36). Catalysed by phosphopantothenoylcysteine decarboxylase / phosphopantothenate---cysteine ligase: coaBC.
Step 4: Pantetheine 4'-phosphate => Dephospho-CoA. ATP + Pantetheine 4'-phosphate <=> Diphosphate + Dephospho-CoA (R03035, EC 2.7.7.3). Catalysed by pantetheine-phosphate adenylyltransferase: EWR22_09880.
Step 5: Dephospho-CoA => CoA. ATP + Dephospho-CoA <=> ADP + CoA (R00130, EC 2.7.1.24). Catalysed by dephospho-CoA kinase: EWR22_15825.

[Biotin biosynthesis, pimeloyl-ACP/CoA => biotin (module M00123, complete in this genome)]
Step 1: Pimeloyl-[acyl-carrier protein] => 8-Amino-7-oxononanoate. Pimeloyl-[acyl-carrier protein] + L-Alanine <=> 8-Amino-7-oxononanoate + Acyl-carrier protein + CO2 (R10124, EC 2.3.1.47). Catalysed by 8-amino-7-oxononanoate synthase: EWR22_16205.
Step 2: New starting compound: Pimeloyl-CoA => 8-Amino-7-oxononanoate. Pimeloyl-CoA + L-Alanine <=> 8-Amino-7-oxononanoate + CoA + CO2 (R03210, EC 2.3.1.47). Catalysed by 8-amino-7-oxononanoate synthase: EWR22_16205.
Step 3: 8-Amino-7-oxononanoate => 7,8-Diaminononanoate. S-Adenosyl-L-methionine + 8-Amino-7-oxononanoate <=> S-Adenosyl-4-methylthio-2-oxobutanoate + 7,8-Diaminononanoate (R03231, EC 2.6.1.62). Catalysed by adenosylmethionine---8-amino-7-oxononanoate aminotransferase: EWR22_16210.
Step 4: 7,8-Diaminononanoate => Dethiobiotin. ATP + 7,8-Diaminononanoate + CO2 <=> ADP + Orthophosphate + Dethiobiotin (R03182, EC 6.3.3.3). Catalysed by dethiobiotin synthetase: bioD (EWR22_16200).
Step 5: Dethiobiotin => Biotin. Dethiobiotin + Sulfur donor + 2 S-Adenosyl-L-methionine + 2 e- + 2 H+ <=> Biotin + 2 L-Methionine + 2 5'-Deoxyadenosine (R01078, EC 2.8.1.6). Catalysed by biotin synthase: EWR22_16185.

[Adenine ribonucleotide biosynthesis, IMP => ADP,ATP (module M00049, complete in this genome)]
Step 1: IMP => N6-(1,2-Dicarboxyethyl)-AMP. GTP + IMP + L-Aspartate <=> GDP + Orthophosphate + N6-(1,2-Dicarboxyethyl)-AMP (R01135, EC 6.3.4.4). Catalysed by adenylosuccinate synthase: EWR22_02735.
Step 2: N6-(1,2-Dicarboxyethyl)-AMP => AMP. N6-(1,2-Dicarboxyethyl)-AMP <=> Fumarate + AMP (R01083, EC 4.3.2.2). Catalysed by adenylosuccinate lyase: EWR22_24720.
Step 3: AMP => ADP. ATP + AMP <=> 2 ADP (R00127, EC 2.7.4.3). Catalysed by adenylate kinase: EWR22_05615.
Step 4: ADP => ATP. ATP + NDP <=> ADP + Nucleoside triphosphate (R00331, EC 2.7.4.6). Catalysed by nucleoside-diphosphate kinase: EWR22_18330.

[Lipoic acid biosynthesis, plants and bacteria, octanoyl-ACP => dihydrolipoyl-E2/H (module M00881, complete in this genome)]
Step 1: Octanoyl-[acp] => [Lipoyl-carrier protein E2]-N6-octanoyl-L-lysine. Octanoyl-[acp] + Lipoyl-carrier protein E2 <=> [Lipoyl-carrier protein E2]-N6-octanoyl-L-lysine + Acyl-carrier protein (R12427, EC 2.3.1.181). Catalysed by lipoyl(octanoyl) transferase: lipB (EWR22_17150).
Step 2: [Lipoyl-carrier protein E2]-N6-octanoyl-L-lysine => Enzyme N6-(dihydrolipoyl)lysine. [Lipoyl-carrier protein E2]-N6-octanoyl-L-lysine + [Fe-S] cluster scaffold protein carrying a [4Fe-4S]2+ cluster + 2 S-Adenosyl-L-methionine + 2 Reduced [2Fe-2S] ferredoxin + 8 H+ <=> Enzyme N6-(dihydrolipoyl)lysine + [Fe-S] cluster scaffold protein + 2 Hydrogen sulfide + 4 Fe2+ + 2 L-Methionine + 2 5'-Deoxyadenosine + 2 Oxidized [2Fe-2S] ferredoxin (R12423, EC 2.8.1.8). Catalysed by lipoyl synthase: lipA (EWR22_17155).
Step 3: From the substrate of step 1: Octanoyl-[acp] => [Glycine cleavage system H]-N6-octanoyl-L-lysine. Octanoyl-[acp] + Glycine cleavage system H <=> [Glycine cleavage system H]-N6-octanoyl-L-lysine + Acyl-carrier protein (R12428, EC 2.3.1.181). Catalysed by lipoyl(octanoyl) transferase: lipB.
Step 4: [Glycine cleavage system H]-N6-octanoyl-L-lysine => Dihydrolipoylprotein. [Glycine cleavage system H]-N6-octanoyl-L-lysine + [Fe-S] cluster scaffold protein carrying a [4Fe-4S]2+ cluster + 2 S-Adenosyl-L-methionine + 2 Reduced [2Fe-2S] ferredoxin + 8 H+ <=> Dihydrolipoylprotein + [Fe-S] cluster scaffold protein + 2 Hydrogen sulfide + 4 Fe2+ + 2 L-Methionine + 2 5'-Deoxyadenosine + 2 Oxidized [2Fe-2S] ferredoxin (R12424, EC 2.8.1.8). Catalysed by lipoyl synthase: lipA.

[Cobalamin biosynthesis, aerobic, uroporphyrinogen III => precorrin 2 => cobyrinate a,c-diamide (module M00925, partly present)]
Step 1: Uroporphyrinogen III => Precorrin 2. Reaction R03194 (cobA, EWR22_03565), as in step 6 of module M00846.
Step 2: Precorrin 2 => Precorrin 3A. S-Adenosyl-L-methionine + Precorrin 2 <=> S-Adenosyl-L-homocysteine + Precorrin 3A + H+ (R03948, EC 2.1.1.130). Catalysed by precorrin-2 C20-methyltransferase / precorrin-3B C17-methyltransferase: EWR22_12635.
Step 3: Precorrin 3A => Precorrin 3B. Precorrin 3A + Oxygen + NADH + H+ <=> Precorrin 3B + NAD+ + H2O (R05217, EC 1.14.13.83). Catalysed by precorrin-3B synthase: cobG (EWR22_12645).
Step 4: Precorrin 3B => Precorrin 4. S-Adenosyl-L-methionine + Precorrin 3B <=> S-Adenosyl-L-homocysteine + Precorrin 4 (R05180, EC 2.1.1.131). Catalysed by precorrin-2 C20-methyltransferase / precorrin-3B C17-methyltransferase: EWR22_12635.
Step 5: Precorrin 4 => Precorrin 5. S-Adenosyl-L-methionine + Precorrin 4 <=> S-Adenosyl-L-homocysteine + Precorrin 5 (R05181, EC 2.1.1.133). Catalysed by precorrin-4/cobalt-precorrin-4 C11-methyltransferase: cobM (EWR22_12620).
Step 6: Precorrin 5 => Precorrin 6X. Precorrin 6X + Acetate + S-Adenosyl-L-homocysteine <=> Precorrin 5 + S-Adenosyl-L-methionine + H2O (R05219, EC 2.1.1.152). Catalysed by precorrin-6A synthase: EWR22_23440.
Step 7: Precorrin 6X => Precorrin 6Y. Precorrin 6Y + NADP+ <=> Precorrin 6X + NADPH + H+ (R05150, EC 1.3.1.54). Catalysed by precorrin-6A/cobalt-precorrin-6A reductase: EWR22_12625.
Step 8: Precorrin 6Y => Precorrin 8X. 2 S-Adenosyl-L-methionine + Precorrin 6Y <=> 2 S-Adenosyl-L-homocysteine + Precorrin 8X + CO2 (R05149, EC 2.1.1.132). Catalysed by precorrin-6B C5,15-methyltransferase / cobalt-precorrin-6B C5,C15-methyltransferase: EWR22_12615.
Step 9: Precorrin 8X <=> Hydrogenobyrinate (R05177, EC 5.4.99.61). Catalysed by precorrin-8X/cobalt-precorrin-8 methylmutase: EWR22_12640.
Step 10: Hydrogenobyrinate => Hydrogenobyrinate a,c diamide. Hydrogenobyrinate + 2 L-Glutamine + 2 ATP + 2 H2O <=> Hydrogenobyrinate a,c diamide + 2 Orthophosphate + 2 L-Glutamate + 2 ADP (R05224, EC 6.3.5.9). Catalysed by cobyrinic acid a,c-diamide synthase: EWR22_10525.
Step 11: Hydrogenobyrinate a,c diamide => Cob(II)yrinate a,c diamide. Hydrogenobyrinate a,c diamide + Cobalt ion + ATP + H2O <=> Cob(II)yrinate a,c diamide + Orthophosphate + ADP + H+ (R05227, EC 6.6.1.2). Catalysed by cobaltochelatase CobN: cobN (EWR22_12680).

[Heme biosynthesis, plants and bacteria, glutamate => heme (module M00121, partly present)]
Step 1: L-Glutamate => L-Glutamyl-tRNA(Glu). tRNA(Glu) + L-Glutamate + ATP <=> L-Glutamyl-tRNA(Glu) + Diphosphate + AMP (R05578, EC 6.1.1.17). Catalysed by glutamyl-tRNA synthetase: EWR22_09735, EWR22_26675.
Step 2: L-Glutamyl-tRNA(Glu) => (S)-4-Amino-5-oxopentanoate. Reaction R04109 (EWR22_03555), as in step 1 of module M00926.
Step 3: (S)-4-Amino-5-oxopentanoate => 5-Aminolevulinate. Reaction R02272 (EWR22_03625), as in step 2 of module M00926.
Step 4: 5-Aminolevulinate => Porphobilinogen. Reaction R00036 (hemB), as in step 3 of module M00926.
Step 5: Porphobilinogen => Hydroxymethylbilane. Reaction R00084 (EWR22_03560), as in step 4 of module M00926.
Step 6: Hydroxymethylbilane => Uroporphyrinogen III. Reaction R03165 (EWR22_01410, EWR22_03565), as in step 5 of module M00926.
Step 7: Uroporphyrinogen III => Coproporphyrinogen III. Reaction R03197 (hemE), as in step 6 of module M00926.
Step 8: Coproporphyrinogen III => Protoporphyrinogen IX. Reaction R03220 or R06895. No gene is listed for this step.
Step 9: Protoporphyrinogen IX => Protoporphyrin. Protoporphyrinogen IX + 3 Oxygen <=> Protoporphyrin + 3 Hydrogen peroxide (R03222, EC 1.3.3.4). Catalysed by protoporphyrinogen/coproporphyrinogen III oxidase: EWR22_11255.
Step 10: Protoporphyrin => Heme. Protoporphyrin + Fe2+ <=> Heme + 2 H+ (R00310, EC 4.98.1.1). Catalysed by protoporphyrin/coproporphyrin ferrochelatase: EWR22_12490.

[Riboflavin biosynthesis, plants and bacteria, GTP => riboflavin/FMN/FAD (module M00125, partly present)]
Step 1: GTP => 2,5-Diamino-6-(5-phospho-D-ribosylamino)pyrimidin-4(3H)-one. GTP + 4 H2O <=> Formate + 2,5-Diamino-6-(5-phospho-D-ribosylamino)pyrimidin-4(3H)-one + 2 Orthophosphate (R00425, EC 3.5.4.25). Catalysed by 3,4-dihydroxy 2-butanone 4-phosphate synthase / GTP cyclohydrolase II: EWR22_12170.
Step 2: 2,5-Diamino-6-(5-phospho-D-ribosylamino)pyrimidin-4(3H)-one => 5-Amino-6-(5'-phosphoribosylamino)uracil. 2,5-Diamino-6-(5-phospho-D-ribosylamino)pyrimidin-4(3H)-one + H2O <=> 5-Amino-6-(5'-phosphoribosylamino)uracil + Ammonia (R03459, EC 3.5.4.26). Catalysed by diaminohydroxyphosphoribosylaminopyrimidine deaminase / 5-amino-6-(5-phosphoribosylamino)uracil reductase: ribD (EWR22_12150).
Step 3: 5-Amino-6-(5'-phosphoribosylamino)uracil => 5-Amino-6-(5'-phospho-D-ribitylamino)uracil. 5-Amino-6-(5'-phospho-D-ribitylamino)uracil + NADP+ <=> 5-Amino-6-(5'-phosphoribosylamino)uracil + NADPH + H+ (R03458, EC 1.1.1.193). Catalysed by diaminohydroxyphosphoribosylaminopyrimidine deaminase / 5-amino-6-(5-phosphoribosylamino)uracil reductase: ribD.
Step 4: 5-Amino-6-(5'-phospho-D-ribitylamino)uracil => 5-Amino-6-(1-D-ribitylamino)uracil. Reaction R07280. No gene is listed for this step.
Step 5: New starting compound: D-Ribulose 5-phosphate => L-3,4-Dihydroxybutan-2-one 4-phosphate. D-Ribulose 5-phosphate <=> L-3,4-Dihydroxybutan-2-one 4-phosphate + Formate (R07281, EC 4.1.99.12). Catalysed by 3,4-dihydroxy 2-butanone 4-phosphate synthase / GTP cyclohydrolase II: EWR22_12170.
Step 6: 5-Amino-6-(1-D-ribitylamino)uracil + L-3,4-Dihydroxybutan-2-one 4-phosphate => 6,7-Dimethyl-8-(D-ribityl)lumazine. 5-Amino-6-(1-D-ribitylamino)uracil + L-3,4-Dihydroxybutan-2-one 4-phosphate <=> 6,7-Dimethyl-8-(D-ribityl)lumazine + 2 H2O + Orthophosphate (R04457, EC 2.5.1.78). Catalysed by 6,7-dimethyl-8-ribityllumazine synthase: EWR22_12175.
Step 7: 6,7-Dimethyl-8-(D-ribityl)lumazine => Riboflavin. 2 6,7-Dimethyl-8-(D-ribityl)lumazine <=> Riboflavin + 5-Amino-6-(1-D-ribitylamino)uracil (R00066, EC 2.5.1.9). Catalysed by riboflavin synthase: EWR22_12165.
Step 8: Riboflavin => FMN. ATP + Riboflavin <=> ADP + FMN (R00549, EC 2.7.1.26). Catalysed by riboflavin kinase / FMN adenylyltransferase: EWR22_10650.
Step 9: FMN => FAD. ATP + FMN <=> Diphosphate + FAD (R00161, EC 2.7.7.2). Catalysed by riboflavin kinase / FMN adenylyltransferase: EWR22_10650.

[De novo pyrimidine biosynthesis, glutamine (+ PRPP) => UMP (module M00051, partly present)]
Step 1: L-Glutamine => Carbamoyl phosphate. 2 ATP + L-Glutamine + HCO3- + H2O <=> 2 ADP + Orthophosphate + L-Glutamate + Carbamoyl phosphate (R00575, EC 6.3.5.5). Catalysed by carbamoyl-phosphate synthase large subunit: carB (EWR22_12055); carbamoyl-phosphate synthase small subunit: carA (EWR22_12050).
Step 2: Carbamoyl phosphate => N-Carbamoyl-L-aspartate. Carbamoyl phosphate + L-Aspartate <=> Orthophosphate + N-Carbamoyl-L-aspartate (R01397, EC 2.1.3.2). Catalysed by aspartate carbamoyltransferase catalytic subunit: EWR22_12035.
Step 3: N-Carbamoyl-L-aspartate => (S)-Dihydroorotate. (S)-Dihydroorotate + H2O <=> N-Carbamoyl-L-aspartate (R01993, EC 3.5.2.3). Catalysed by dihydroorotase: EWR22_12040.
